Organism: Saccharomyces cerevisiae S288C
Source: YMDB

## Proteins
Probable 1-acyl-sn-glycerol-3-phosphate acyltransferase (SLC1, YDL052C, P33333); Glycerol-3-phosphate O-acyltransferase 1 (GPT1, YBL011W, P32784); Glycerol-3-phosphate O-acyltransferase 2 (GPT2, YKR067W, P36148); Lysophospholipid acyltransferase (ALE1, YOR175C, Q08548); CDP-diacylglycerol--glycerol-3-phosphate 3-phosphatidyltransferase (PGS1, YCL004W, P25578); Phosphatidate cytidylyltransferase (CDS1, YBR029C, P38221); Cardiolipin synthase (CRD1, YDL142C, Q07560); Lipase 5 (TGL5, YOR081C, Q12043); Lipase 4 (TGL4, YKR089C, P36165); Phosphatidylglycerophosphatase GEP4, mitochondrial (GEP4, YHR100C, P38812); Taz1p (N1NWI7); Cld1p (N1P9W4); Mitochondrial distribution and morphology protein 35 (MDM35, YKL053C-A, O60200); Mitochondrial distribution and morphology protein 10 (MDM10, YAL010C, P18409); Maintenance of mitochondrial morphology protein 1 (MMM1, YLL006W, P41800); Mitochondrial distribution and morphology protein 34 (MDM34, YGL219C, P53083); Phosphatidate cytidylyltransferase, mitochondrial (TAM41, YGR046W, P53230); Protein UPS1, mitochondrial (UPS1, YLR193C, Q05776); Lysophosphatidic acid:oleoyl-CoA acyltransferase 1 (LOA1, YPR139C, Q06508); Mitochondrial distribution and morphology protein 12 (MDM12, YOL009C, Q92328)

## Metabolites
Coenzyme A; Glycerol 3-phosphate; Pyrophosphate; LPA(16:0/0:0); Cytidine triphosphate; Palmityl-CoA; Dihydroxyacetone phosphate; Cytidine monophosphate; NADPH; NADP; hexadec-2-enoyl-CoA; palmitoyl-CoA; hydron; water; phosphate; PA(16:0/16:1(9Z)); CL(10:0/26:1(11Z)/10:0/26:1(11Z)); 1-MLCL(0:0/16:0/16:0/16:0); 2-MLCL(16:0/16:0/16:0/0:0); CDP-DG(10:0/26:1(11Z)); PA(10:0/26:1(11Z)); PGP(10:0/26:1(11Z)); PG(10:0/26:1(11Z)); Glycerone phosphate

## Reactions of these enzymes among the pathway's metabolites
1. PA(10:0/26:1(11Z)) + Hydrogen Ion + Cytidine triphosphate => Pyrophosphate + CDP-DG(10:0/26:1(11Z)); enzyme: Phosphatidate cytidylyltransferase (CDS1), Phosphatidate cytidylyltransferase, mitochondrial (TAM41)
2. CDP-DG(10:0/26:1(11Z)) + Glycerol 3-phosphate => PGP(10:0/26:1(11Z)) + Hydrogen Ion + Cytidine monophosphate; enzyme: CDP-diacylglycerol--glycerol-3-phosphate 3-phosphatidyltransferase (PGS1)
3. PGP(10:0/26:1(11Z)) + Water => Phosphate + PG(10:0/26:1(11Z)); enzyme: Phosphatidylglycerophosphatase GEP4, mitochondrial (GEP4)
4. PG(10:0/26:1(11Z)) + CDP-DG(10:0/26:1(11Z)) => Cytidine monophosphate + Hydrogen Ion + CL(10:0/26:1(11Z)/10:0/26:1(11Z)); enzyme: Cardiolipin synthase (CRD1)
5. CL(10:0/26:1(11Z)/10:0/26:1(11Z)) => 1-MLCL(0:0/16:0/16:0/16:0); enzyme: Cld1p (N1P9W4)
6. 2-MLCL(16:0/16:0/16:0/0:0) => CL(10:0/26:1(11Z)/10:0/26:1(11Z)); enzyme: Taz1p (N1NWI7)

Pathway: Cardiolipin Biosynthesis CL(10:0/26:1(11Z)/10:0/26:1(11Z)) (PW005871)